A KEGG organism pathway
Organism: Arthrobacter sp. ZXY-2 (Prokaryotes > Bacteria > Actinomycetota > Arthrobacter)
Projected from a reference pathway through KEGG orthologs, so not all of it need apply to this organism.

[Genes]
ARZXY2_3882: peptidyl-prolyl cis-trans isomerase [K03767; EC 5.2.1.8]

The pathway described above: Viral life cycle - HIV-1 - Arthrobacter sp. ZXY-2
KEGG pathway arx03250
Class: Genetic Information Processing > Information processing in viruses
